One subsystem of Path2Models BMID000000142373, a genome-scale metabolic model of Zymomonas mobilis subsp. mobilis ATCC 29191: 6 reactions and 11 genes.
The model assigns no subsystems; reactions are grouped by the KEGG pathway of their KEGG reaction, so a group may be only a fragment of its pathway. Arrows are two-way because the pipeline did not curate directions.

1. Succinate-semialdehyde:NAD+ oxidoreductase, EC 1.2.1.16, 1.2.1.24
   2 H(+) + NADH(2-) + succinate(2-) ⇌ 4-oxobutanoate + H2O + NAD(+)  (intracellular)
   Genes: ZZ6_1369
   KEGG R00713

2. Succinate-semialdehyde:NADP+ oxidoreductase, EC 1.2.1.16, 1.2.1.79
   2 H(+) + succinate(2-) + NADPH ⇌ 4-oxobutanoate + H2O + NADP(+)  (intracellular)
   Genes: ZZ6_1369
   KEGG R00714

3. Succinate:ubiquinone oxidoreductase, EC 1.3.5.1
   succinate(2-) + Ubiquinone ⇌ Ubiquinol + fumarate(2-)  (intracellular)
   Genes: ZZ6_0698 or ZZ6_0699
   KEGG R02164

4. pyruvate:pyruvate acetaldehydetransferase (decarboxylating), EC 2.2.1.6, 4.1.3.18
   H(+) + 2 pyruvate ⇌ CO(2) + 2-acetyllactate  (intracellular)
   Genes: ZZ6_0188 or ZZ6_0189 or ZZ6_0593
   KEGG R00006, R00226

5. pyruvate:ferredoxin 2-oxidoreductase (CoA-acetylating), EC 1.2.7.-, 1.2.7.1
   H(+) + CO(2) + reduced ferredoxin + acetyl-CoA(4-) ⇌ CoA + oxidized ferredoxin + pyruvate  (intracellular)
   Genes: ZZ6_0755 or ZZ6_0757 or ZZ6_1506 or ZZ6_1507 or ZZ6_1533
   KEGG R01196

6. Acetyl-CoA:formate C-acetyltransferase, EC 1.97.1.4, 2.3.1.54
   CoA + pyruvate ⇌ acetyl-CoA(4-) + formate  (intracellular)
   Genes: ZZ6_1533 or ZZ6_0755 or ZZ6_0757 or ZZ6_1506 or ZZ6_1507
   KEGG R00212

Genes: ZZ6_1369, ZZ6_0188, ZZ6_0189, ZZ6_0593, ZZ6_1533, ZZ6_0755, ZZ6_0757, ZZ6_1506, ZZ6_1507, ZZ6_0698, ZZ6_0699

Subsystem: Butanoate metabolism